One subsystem of model_lipids_cyano_yo (joanag05/GSM_network_reconstruction_of_Synechocystis), a genome-scale metabolic model of an organism or community that the file does not name: 107 reactions.

1. H+ + Phosphatidate + CTP => Diphosphate + CDP-diacylglycerol, EC 2.7.7.41
   1-hexadecanoyl-2-(9Z,12Z,15Z-octadecatrienoyl)-sn-glycero-3-phosphate + CTP → CDP-1-(9Z,12Z,15Z-octadecatrienoyl)-2-hexadecanoyl-sn-glycerol + Diphosphate  (cytoplasmic)

2. sn-Glycerol 3-phosphate + CDP-diacylglycerol => CMP + H+ + Phosphatidylglycerophosphate, EC 2.7.8.5
   CDP-1-(9Z,12Z,15Z-octadecatrienoyl)-2-hexadecanoyl-sn-glycerol + sn-Glycerol 3-phosphate → 1-hexadecanoyl-2-(9Z,12Z,15Z-octadecatrienoyl)-sn-glycero-3-phospho-(1'-sn-glycerol-3'-phosphate) + CMP + H+  (cytoplasmic)

3. H2O + Phosphatidylglycerophosphate => Orthophosphate + Phosphatidylglycerol, EC 3.1.3.27
   1-hexadecanoyl-2-(9Z,12Z,15Z-octadecatrienoyl)-sn-glycero-3-phospho-(1'-sn-glycerol-3'-phosphate) + H2O → Orthophosphate + 1-hexadecanoyl-2-(9Z,12Z,15Z-octadecatrienoyl)-sn-glycero-3-phospho-(1'-sn-glycerol)  (cytoplasmic)

4. H2O + 1-hexadecanoyl-2-(9Z,12Z,15Z-octadecatrienoyl)-sn-glycero-3-phospho-(1'-sn-glycerol) => 2-(9Z,12Z,15Z-octadecatrienoyl)-sn-glycero-3-phospho-(1'-sn-glycerol) + H+ + Hexadecanoic acid, EC 3.1.1.26
   H2O + 1-hexadecanoyl-2-(9Z,12Z,15Z-octadecatrienoyl)-sn-glycero-3-phospho-(1'-sn-glycerol) → 2-(9Z,12Z,15Z-octadecatrienoyl)-sn-glycero-3-phospho-(1'-sn-glycerol) + Hexadecanoic acid + H+  (cytoplasmic)

5. H+ + Phosphatidate + CTP => Diphosphate + CDP-diacylglycerol, EC 2.7.7.41
   1,2-dihexadecanoyl-sn-glycero-3-phosphate + CTP → CDP-1,2-dihexadecanoyl-sn-glycerol + Diphosphate  (cytoplasmic)

6. CDP-1,2-dihexadecanoyl-sn-glycerol + sn-Glycerol 3-phosphate => 1,2-dihexadecanoyl-sn-glycero-3-phospho-(1'-sn-glycerol-3'-phosphate) + CMP + H+, EC 2.7.8.5
   sn-Glycerol 3-phosphate + CDP-1,2-dihexadecanoyl-sn-glycerol → 1,2-dihexadecanoyl-sn-glycero-3-phospho-(1'-sn-glycerol-3'-phosphate) + CMP + H+  (cytoplasmic)

7. H2O + Phosphatidylglycerophosphate => Orthophosphate + Phosphatidylglycerol, EC 3.1.3.27
   1,2-dihexadecanoyl-sn-glycero-3-phospho-(1'-sn-glycerol-3'-phosphate) + H2O → Orthophosphate + 1,2-dihexadecanoyl-sn-glycero-3-phospho-(1'-sn-glycerol)  (cytoplasmic)

8. H2O + 1,2-dihexadecanoyl-sn-glycero-3-phospho-(1'-sn-glycerol) => 2-hexadecanoyl-sn-glycero-3-phospho-(1'-sn-glycerol) + H+ + Hexadecanoic acid, EC 3.1.1.26
   H2O + 1,2-dihexadecanoyl-sn-glycero-3-phospho-(1'-sn-glycerol) → 2-hexadecanoyl-sn-glycero-3-phospho-(1'-sn-glycerol) + Hexadecanoic acid + H+  (cytoplasmic)

9. H+ + Phosphatidate + CTP => Diphosphate + CDP-diacylglycerol, EC 2.7.7.41
   1-(9Z,12Z,15Z-octadecatrienoyl)-2-(9Z,12Z-octadecadienoyl)-sn-glycero-3-phosphate + CTP + H+ → CDP-1-(9Z,12Z-octadecadienoyl)-2-(9Z,12Z,15Z-octadecatrienoyl)-sn-glycerol + Diphosphate  (cytoplasmic)

10. Oxygen + 2 H+ + Reduced ferredoxin + 1-tetradecanoyl-2-(9Z-octadecenoyl)-sn-glycero-3-phosphate => 2 H2O + Oxidized ferredoxin + 1-tetradecanoyl-2-(9Z,12Z-octadecadienoyl)-sn-glycero-3-phosphate, EC 1.14.19.23
   1-tetradecanoyl-2-(9Z-octadecenoyl)-sn-glycero-3-phosphate + Reduced ferredoxin + Oxygen + 2 H+ → 1-tetradecanoyl-2-(9Z,12Z-octadecadienoyl)-sn-glycero-3-phosphate + 2 H2O + Oxidized ferredoxin  (cytoplasmic)

11. Oxygen + 2 H+ + Reduced ferredoxin + 1-(9Z-hexadecenoyl)-2-(9Z-octadecenoyl)-sn-glycero-3-phosphate => 2 H2O + Oxidized ferredoxin + 1-(9Z-hexadecenoyl)-2-(9Z,12Z-octadecadienoyl)-sn-glycero-3-phosphate, EC 1.14.19.23
   1-(9Z-hexadecenoyl)-2-(9Z-octadecenoyl)-sn-glycero-3-phosphate + Reduced ferredoxin + Oxygen + 2 H+ → 1-(9Z-hexadecenoyl)-2-(9Z,12Z-octadecadienoyl)-sn-glycero-3-phosphate + 2 H2O + Oxidized ferredoxin  (cytoplasmic)

12. H+ + Phosphatidate + CTP => Diphosphate + CDP-diacylglycerol, EC 2.7.7.41
   1,2-di-(9Z-octadecenoyl)-sn-glycero-3-phosphate + CTP → Diphosphate + CDP-1,2-di-(9Z-octadecenoyl)-sn-glycerol  (cytoplasmic)

13. CDP-1,2-di-(9Z-octadecenoyl)-sn-glycerol + sn-Glycerol 3-phosphate => 1,2-di-(9Z-octadecenoyl)-sn-glycero-3-phospho-(1'-sn-glycerol-3'-phosphate) + CMP + H+, EC 2.7.8.5
   CDP-1,2-di-(9Z-octadecenoyl)-sn-glycerol + sn-Glycerol 3-phosphate → 1,2-di-(9Z-octadecenoyl)-sn-glycero-3-phospho-(1'-sn-glycerol-3'-phosphate) + CMP + H+  (cytoplasmic)

14. 1,2-di-(9Z-octadecenoyl)-sn-glycero-3-phospho-(1'-sn-glycerol-3'-phosphate) + H2O => Orthophosphate + 1,2-di-(9Z-octadecenoyl)-sn-glycero-3-phospho-(1'-sn-glycerol), EC 3.1.3.27
   1,2-di-(9Z-octadecenoyl)-sn-glycero-3-phospho-(1'-sn-glycerol-3'-phosphate) + H2O → 1,2-di-(9Z-octadecenoyl)-sn-glycero-3-phospho-(1'-sn-glycerol) + Orthophosphate  (cytoplasmic)

15. Arachidonyl-CoA + sn-Glycerol 3-phosphate => 1-(5Z,8Z,11Z,14Z-eicosatetraenoyl)-sn-glycero-3-phosphate + CoA, EC 2.3.1.15
   Arachidonyl-CoA + sn-Glycerol 3-phosphate → 1-(5Z,8Z,11Z,14Z-eicosatetraenoyl)-sn-glycero-3-phosphate + CoA  (cytoplasmic)

16. H+ + Phosphatidate + CTP => Diphosphate + CDP-diacylglycerol, EC 2.7.7.41
   CTP + 1-(9Z-octadecenoyl)-2-tetradecanoyl-sn-glycero-3-phosphate + H+ → CDP-1-(9Z-octadecenoyl)-2-tetradecanoyl-sn-glycerol + Diphosphate  (cytoplasmic)

17. H+ + Phosphatidate + CTP => Diphosphate + CDP-diacylglycerol, EC 2.7.7.41
   1-hexadecanoyl-2-tetradecanoyl-sn-glycero-3-phosphate + CTP + H+ → CDP-1-hexadecanoyl-2-tetradecanoyl-sn-glycerol + Diphosphate  (cytoplasmic)

18. sn-Glycerol 3-phosphate + CDP-diacylglycerol => CMP + H+ + Phosphatidylglycerophosphate, EC 2.7.8.5
   sn-Glycerol 3-phosphate + CDP-1-hexadecanoyl-2-tetradecanoyl-sn-glycerol → 1-hexadecanoyl-2-tetradecanoyl-sn-glycero-3-phospho-(1'-sn-glycerol-3'-phosphate) + CMP + H+  (cytoplasmic)

19. H2O + Phosphatidylglycerophosphate => Orthophosphate + Phosphatidylglycerol, EC 3.1.3.27
   1-hexadecanoyl-2-tetradecanoyl-sn-glycero-3-phospho-(1'-sn-glycerol-3'-phosphate) + H2O → 1-hexadecanoyl-2-tetradecanoyl-sn-glycero-3-phospho-(1'-sn-glycerol) + Orthophosphate  (cytoplasmic)

20. H2O + 1-hexadecanoyl-2-tetradecanoyl-sn-glycero-3-phospho-(1'-sn-glycerol) => 2-tetradecanoyl-sn-glycero-3-phospho-(1'-sn-glycerol) + H+ + Hexadecanoic acid, EC 3.1.1.26
   1-hexadecanoyl-2-tetradecanoyl-sn-glycero-3-phospho-(1'-sn-glycerol) + H2O → 2-tetradecanoyl-sn-glycero-3-phospho-(1'-sn-glycerol) + Hexadecanoic acid + H+  (cytoplasmic)

21. H+ + Phosphatidate + CTP => Diphosphate + CDP-diacylglycerol, EC 2.7.7.41
   CTP + 1,2-ditetradecanoyl-sn-glycero-3-phosphate + H+ → CDP-1,2-ditetradecanoyl-sn-glycerol + Diphosphate  (cytoplasmic)

22. sn-Glycerol 3-phosphate + CDP-1,2-ditetradecanoyl-sn-glycerol => 1,2-ditetradecanoyl-sn-glycero-3-phospho-(1'-sn-glycerol-3'-phosphate) + CMP + H+, EC 2.7.8.5
   CDP-1,2-ditetradecanoyl-sn-glycerol + sn-Glycerol 3-phosphate → 1,2-ditetradecanoyl-sn-glycero-3-phospho-(1'-sn-glycerol-3'-phosphate) + CMP + H+  (cytoplasmic)

23. H2O + Phosphatidylglycerophosphate => Orthophosphate + Phosphatidylglycerol, EC 3.1.3.27
   1,2-ditetradecanoyl-sn-glycero-3-phospho-(1'-sn-glycerol-3'-phosphate) + H2O → Orthophosphate + 1,2-ditetradecanoyl-sn-glycero-3-phospho-(1'-sn-glycerol)  (cytoplasmic)

24. H2O + 1,2-ditetradecanoyl-sn-glycero-3-phospho-(1'-sn-glycerol) => 2-tetradecanoyl-sn-glycero-3-phospho-(1'-sn-glycerol) + H+ + Tetradecanoic acid, EC 3.1.1.26
   1,2-ditetradecanoyl-sn-glycero-3-phospho-(1'-sn-glycerol) + H2O → Tetradecanoic acid + 2-tetradecanoyl-sn-glycero-3-phospho-(1'-sn-glycerol) + H+  (cytoplasmic)

25. H+ + Phosphatidate + CTP => Diphosphate + CDP-diacylglycerol, EC 2.7.7.41
   CTP + 1,2-dihexadecanoyl-sn-glycero-3-phosphate + H+ → Diphosphate + CDP-1,2-dihexadecanoyl-sn-glycerol  (cytoplasmic)

26. H+ + CTP + 1-(9Z-octadecenoyl)-2-hexadecanoyl-sn-glycero-3-phosphate => Diphosphate + CDP-1-hexadecanoyl-2-(9Z-octadecenoyl)-sn-glycerol, EC 2.7.7.41
   1-(9Z-octadecenoyl)-2-hexadecanoyl-sn-glycero-3-phosphate + CTP + H+ → CDP-1-hexadecanoyl-2-(9Z-octadecenoyl)-sn-glycerol + Diphosphate  (cytoplasmic)

27. sn-Glycerol 3-phosphate + CDP-diacylglycerol => CMP + H+ + Phosphatidylglycerophosphate, EC 2.7.8.5
   CDP-1-hexadecanoyl-2-(9Z-octadecenoyl)-sn-glycerol + sn-Glycerol 3-phosphate → 1-hexadecanoyl-2-(9Z-octadecenoyl)-sn-glycero-3-phospho-(1'-sn-glycerol-3'-phosphate) + CMP + H+  (cytoplasmic)

28. H2O + Phosphatidylglycerophosphate => Orthophosphate + Phosphatidylglycerol, EC 3.1.3.27
   1-hexadecanoyl-2-(9Z-octadecenoyl)-sn-glycero-3-phospho-(1'-sn-glycerol-3'-phosphate) + H2O → 1-hexadecanoyl-2-(9Z-octadecenoyl)-sn-glycero-3-phospho-(1'-sn-glycerol) + Orthophosphate  (cytoplasmic)

29. Oxygen + 2 H+ + Reduced ferredoxin + 1-hexadecanoyl-2-(9Z-octadecenoyl)-sn-glycero-3-phosphate => 2 H2O + Oxidized ferredoxin + 1-hexadecanoyl-2-(9Z,12Z-octadecadienoyl)-sn-glycero-3-phosphate, EC 1.14.19.23
   Reduced ferredoxin + Oxygen + 2 H+ + 1-hexadecanoyl-2-(9Z-octadecenoyl)-sn-glycero-3-phosphate → 2 H2O + Oxidized ferredoxin + 1-hexadecanoyl-2-(9Z,12Z-octadecadienoyl)-sn-glycero-3-phosphate  (cytoplasmic)

30. H+ + Phosphatidate + CTP => Diphosphate + CDP-diacylglycerol, EC 2.7.7.41
   1,2-di-(9Z,12Z,15Z-octadecatrienoyl)-sn-glycero-3-phosphate + CTP → CDP-1,2-di-(9Z,12Z,15Z-octadecatrienoyl)-sn-glycerol + Diphosphate  (cytoplasmic)

31. H+ + Phosphatidate + CTP => Diphosphate + CDP-diacylglycerol, EC 2.7.7.41
   CTP + 1-(9Z,12Z,15Z-octadecatrienoyl)-2-(9Z-hexadecenoyl)-sn-glycero-3-phosphate + H+ → CDP-1-(9Z-hexadecenoyl)-2-(9Z,12Z,15Z-octadecatrienoyl)-sn-glycerol + Diphosphate  (cytoplasmic)

32. sn-Glycerol 3-phosphate + CDP-diacylglycerol => CMP + H+ + Phosphatidylglycerophosphate, EC 2.7.8.5
   CDP-1-(9Z-hexadecenoyl)-2-(9Z,12Z,15Z-octadecatrienoyl)-sn-glycerol + sn-Glycerol 3-phosphate → 1-(9Z,12Z,15Z-octadecatrienoyl)-2-(9Z-hexadecenoyl)-sn-glycero-3-phospho-(1'-sn-glycerol-3'-phosphate) + CMP + H+  (cytoplasmic)

33. H2O + Phosphatidylglycerophosphate => Orthophosphate + Phosphatidylglycerol, EC 3.1.3.27
   1-(9Z,12Z,15Z-octadecatrienoyl)-2-(9Z-hexadecenoyl)-sn-glycero-3-phospho-(1'-sn-glycerol-3'-phosphate) + H2O → 1-(9Z,12Z,15Z-octadecatrienoyl)-2-(9Z-hexadecenoyl)-sn-glycero-3-phospho-(1'-sn-glycerol) + Orthophosphate  (cytoplasmic)

34. H2O + 1-(9Z,12Z,15Z-octadecatrienoyl)-2-(9Z-hexadecenoyl)-sn-glycero-3-phospho-(1'-sn-glycerol) => 2-(9Z-hexadecenoyl)-sn-glycero-3-phospho-(1'-sn-glycerol) + H+ + (9Z,12Z,15Z)-Octadecatrienoic acid, EC 3.1.1.26
   1-(9Z,12Z,15Z-octadecatrienoyl)-2-(9Z-hexadecenoyl)-sn-glycero-3-phospho-(1'-sn-glycerol) + H2O → 2-(9Z-hexadecenoyl)-sn-glycero-3-phospho-(1'-sn-glycerol) + (9Z,12Z,15Z)-Octadecatrienoic acid + H+  (cytoplasmic)

35. H+ + CTP + 1,2-di-(9Z-hexadecenoyl)-sn-glycero-3-phosphate => Diphosphate + CDP-1,2-di-(9Z-hexadecenoyl)-sn-glycerol, EC 2.7.7.41
   1,2-di-(9Z-hexadecenoyl)-sn-glycero-3-phosphate + CTP → CDP-1,2-di-(9Z-hexadecenoyl)-sn-glycerol + Diphosphate  (cytoplasmic)

36. sn-Glycerol 3-phosphate + CDP-1,2-di-(9Z-hexadecenoyl)-sn-glycerol => 1,2-di-(9Z-hexadecenoyl)-sn-glycero-3-phospho-(1'-sn-glycerol-3'-phosphate) + CMP + H+, EC 2.7.8.5
   sn-Glycerol 3-phosphate + CDP-1,2-di-(9Z-hexadecenoyl)-sn-glycerol → 1,2-di-(9Z-hexadecenoyl)-sn-glycero-3-phospho-(1'-sn-glycerol-3'-phosphate) + CMP + H+  (cytoplasmic)

37. 1,2-di-(9Z-hexadecenoyl)-sn-glycero-3-phospho-(1'-sn-glycerol-3'-phosphate) + H2O => Orthophosphate + 1,2-di-(9Z-hexadecenoyl)-sn-glycero-3-phospho-(1'-sn-glycerol), EC 3.1.3.27
   1,2-di-(9Z-hexadecenoyl)-sn-glycero-3-phospho-(1'-sn-glycerol-3'-phosphate) + H2O → Orthophosphate + 1,2-di-(9Z-hexadecenoyl)-sn-glycero-3-phospho-(1'-sn-glycerol)  (cytoplasmic)

38. H2O + 1,2-di-(9Z-hexadecenoyl)-sn-glycero-3-phospho-(1'-sn-glycerol) => 2-(9Z-hexadecenoyl)-sn-glycero-3-phospho-(1'-sn-glycerol) + H+ + (9Z)-Hexadecenoic acid, EC 3.1.1.26
   1,2-di-(9Z-hexadecenoyl)-sn-glycero-3-phospho-(1'-sn-glycerol) + H2O → 2-(9Z-hexadecenoyl)-sn-glycero-3-phospho-(1'-sn-glycerol) + (9Z)-Hexadecenoic acid + H+  (cytoplasmic)

39. H+ + Phosphatidate + CTP => Diphosphate + CDP-diacylglycerol, EC 2.7.7.41
   CTP + 1-hexadecanoyl-2-(9Z,12Z,15Z-octadecatrienoyl)-sn-glycero-3-phosphate + H+ → CDP-1-(9Z,12Z,15Z-octadecatrienoyl)-2-hexadecanoyl-sn-glycerol + Diphosphate  (cytoplasmic)

40. Oxygen + 2 H+ + Reduced ferredoxin + 1,2-di-(9Z-octadecenoyl)-sn-glycero-3-phosphate => 2 H2O + Oxidized ferredoxin + 1-(9Z-octadecenoyl)-2-(9Z,12Z-octadecadienoyl)-sn-glycero-3-phosphate, EC 1.14.19.23
   1,2-di-(9Z-octadecenoyl)-sn-glycero-3-phosphate + Reduced ferredoxin + Oxygen + 2 H+ → 1-(9Z-octadecenoyl)-2-(9Z,12Z-octadecadienoyl)-sn-glycero-3-phosphate + 2 H2O + Oxidized ferredoxin  (cytoplasmic)

41. Oxygen + 2 H+ + Reduced ferredoxin + 1-(9Z-octadecenoyl)-2-(9Z,12Z-octadecadienoyl)-sn-glycero-3-phosphate => 2 H2O + Oxidized ferredoxin + 1,2-di-(9Z,12Z-octadecadienoyl)-sn-glycero-3-phosphate, EC 1.14.19.23
   1-(9Z-octadecenoyl)-2-(9Z,12Z-octadecadienoyl)-sn-glycero-3-phosphate + Reduced ferredoxin + Oxygen + 2 H+ → 2 H2O + Oxidized ferredoxin + 1,2-di-(9Z,12Z-octadecadienoyl)-sn-glycero-3-phosphate  (cytoplasmic)

42. Oxygen + 2 H+ + 2 Reduced ferredoxin + 1,2-di-(9Z,12Z-octadecadienoyl)-sn-glycero-3-phosphate => 2 H2O + 1-(6Z,9Z,12Z-octadecatrienoyl)-2-(9Z,12Z-octadecadienoyl)-sn-glycero-3-phosphate + 2 Oxidized ferredoxin, EC 1.14.19.47
   1,2-di-(9Z,12Z-octadecadienoyl)-sn-glycero-3-phosphate + 2 Reduced ferredoxin + Oxygen + 2 H+ → 1-(6Z,9Z,12Z-octadecatrienoyl)-2-(9Z,12Z-octadecadienoyl)-sn-glycero-3-phosphate + 2 H2O + 2 Oxidized ferredoxin  (cytoplasmic)

43. Oxygen + 1-(6Z,9Z,12Z-octadecatrienoyl)-2-(9Z,12Z-octadecadienoyl)-sn-glycero-3-phosphate + 2 H+ + 2 Reduced ferredoxin => 2 H2O + 1,2-di-(6Z,9Z,12Z-octadecatrienoyl)-sn-glycero-3-phosphate + 2 Oxidized ferredoxin, EC 1.14.19.47
   1-(6Z,9Z,12Z-octadecatrienoyl)-2-(9Z,12Z-octadecadienoyl)-sn-glycero-3-phosphate + 2 Reduced ferredoxin + Oxygen + 2 H+ → 1,2-di-(6Z,9Z,12Z-octadecatrienoyl)-sn-glycero-3-phosphate + 2 H2O + 2 Oxidized ferredoxin  (cytoplasmic)

44. 1,2-di-(6Z,9Z,12Z-octadecatrienoyl)-sn-glycero-3-phosphate + H+ + CTP => CDP-1,2-di-(6Z,9Z,12Z-octadecatrienoyl)-sn-glycerol + Diphosphate, EC 2.7.7.41
   1,2-di-(6Z,9Z,12Z-octadecatrienoyl)-sn-glycero-3-phosphate + CTP + H+ → CDP-1,2-di-(6Z,9Z,12Z-octadecatrienoyl)-sn-glycerol + Diphosphate  (cytoplasmic)

45. CDP-1,2-di-(6Z,9Z,12Z-octadecatrienoyl)-sn-glycerol + sn-Glycerol 3-phosphate => 1,2-di-(6Z,9Z,12Z-octadecatrienoyl)-sn-glycero-3-phospho-(1'-sn-glycerol-3'-phosphate) + CMP + H+, EC 2.7.8.5
   CDP-1,2-di-(6Z,9Z,12Z-octadecatrienoyl)-sn-glycerol + sn-Glycerol 3-phosphate → 1,2-di-(6Z,9Z,12Z-octadecatrienoyl)-sn-glycero-3-phospho-(1'-sn-glycerol-3'-phosphate) + CMP + H+  (cytoplasmic)

46. H2O + 1,2-di-(6Z,9Z,12Z-octadecatrienoyl)-sn-glycero-3-phospho-(1'-sn-glycerol-3'-phosphate) => Orthophosphate + 1,2-di-(6Z,9Z,12Z-octadecatrienoyl)-sn-glycero-3-phospho-(1'-sn-glycerol), EC 3.1.3.27
   H2O + 1,2-di-(6Z,9Z,12Z-octadecatrienoyl)-sn-glycero-3-phospho-(1'-sn-glycerol-3'-phosphate) → Orthophosphate + 1,2-di-(6Z,9Z,12Z-octadecatrienoyl)-sn-glycero-3-phospho-(1'-sn-glycerol)  (cytoplasmic)

47. H+ + Phosphatidate + CTP => Diphosphate + CDP-diacylglycerol, EC 2.7.7.41
   CTP + H+ + 1,2-di-(9Z,12Z-octadecadienoyl)-sn-glycero-3-phosphate → Diphosphate + CDP-1,2-di-(9Z,12Z-octadecadienoyl)-sn-glycerol  (cytoplasmic)

48. sn-Glycerol 3-phosphate + CDP-diacylglycerol => CMP + H+ + Phosphatidylglycerophosphate, EC 2.7.8.5
   CDP-1,2-di-(9Z,12Z-octadecadienoyl)-sn-glycerol + sn-Glycerol 3-phosphate → 1,2-di-(9Z,12Z-octadecadienoyl)-sn-glycero-3-phospho-(1'-sn-glycerol-3'-phosphate) + CMP + H+  (cytoplasmic)

49. H2O + Phosphatidylglycerophosphate => Orthophosphate + Phosphatidylglycerol, EC 3.1.3.27
   1,2-di-(9Z,12Z-octadecadienoyl)-sn-glycero-3-phospho-(1'-sn-glycerol-3'-phosphate) + H2O → Orthophosphate + 1,2-di-(9Z,12Z-octadecadienoyl)-sn-glycero-3-phospho-(1'-sn-glycerol)  (cytoplasmic)

50. H2O + 1,2-di-(9Z,12Z-octadecadienoyl)-sn-glycero-3-phospho-(1'-sn-glycerol) => 2-(9Z,12Z-octadecadienoyl)-sn-glycero-3-phospho-(1'-sn-glycerol) + H+ + Linoleate, EC 3.1.1.26
   H2O + 1,2-di-(9Z,12Z-octadecadienoyl)-sn-glycero-3-phospho-(1'-sn-glycerol) → 2-(9Z,12Z-octadecadienoyl)-sn-glycero-3-phospho-(1'-sn-glycerol) + Linoleate + H+  (cytoplasmic)

51. H+ + Phosphatidate + CTP => Diphosphate + CDP-diacylglycerol, EC 2.7.7.41
   1,2-di-(9Z,12Z-octadecadienoyl)-sn-glycero-3-phosphate + CTP → Diphosphate + CDP-1,2-di-(9Z,12Z-octadecadienoyl)-sn-glycerol  (cytoplasmic)

52. H+ + Phosphatidate + CTP => Diphosphate + CDP-diacylglycerol, EC 2.7.7.41
   CTP + H+ + 1-(9Z-octadecenoyl)-2-(9Z,12Z-octadecadienoyl)-sn-glycero-3-phosphate → CDP-1-(9Z-octadecenoyl)-2-(9Z,12Z-octadecadienoyl)-sn-glycerol + Diphosphate  (cytoplasmic)

53. sn-Glycerol 3-phosphate + CDP-1-(9Z-octadecenoyl)-2-(9Z,12Z-octadecadienoyl)-sn-glycerol => CMP + H+ + 1-(9Z-octadecenoyl)-2-(9Z,12Z-octadecadienoyl)-sn-glycero-3-phospho-(1'-sn-glycerol-3'-phosphate)
   CDP-1-(9Z-octadecenoyl)-2-(9Z,12Z-octadecadienoyl)-sn-glycerol + sn-Glycerol 3-phosphate → 1-(9Z-octadecenoyl)-2-(9Z,12Z-octadecadienoyl)-sn-glycero-3-phospho-(1'-sn-glycerol-3'-phosphate) + CMP + H+  (cytoplasmic)

54. H2O + Phosphatidylglycerophosphate => Orthophosphate + Phosphatidylglycerol, EC 3.1.3.27
   1-(9Z-octadecenoyl)-2-(9Z,12Z-octadecadienoyl)-sn-glycero-3-phospho-(1'-sn-glycerol-3'-phosphate) + H2O → 1-(9Z-octadecenoyl)-2-(9Z,12Z-octadecadienoyl)-sn-glycero-3-phospho-(1'-sn-glycerol) + Orthophosphate  (cytoplasmic)

55. Oxygen + 2 H+ + Reduced ferredoxin + 1-(9Z-octadecenoyl)-2-(9Z,12Z-octadecadienoyl)-sn-glycero-3-phospho-(1'-sn-glycerol) => 2 H2O + Oxidized ferredoxin + 1-(9Z-octadecenoyl)-2-(9Z,12Z,15Z-octadecatrienoyl)-sn-glycero-3-phospho-(1'-sn-glycerol), EC 1.14.19.35
   1-(9Z-octadecenoyl)-2-(9Z,12Z-octadecadienoyl)-sn-glycero-3-phospho-(1'-sn-glycerol) + Reduced ferredoxin + Oxygen + 2 H+ → 1-(9Z-octadecenoyl)-2-(9Z,12Z,15Z-octadecatrienoyl)-sn-glycero-3-phospho-(1'-sn-glycerol) + 2 H2O + Oxidized ferredoxin  (cytoplasmic)

56. H+ + Phosphatidate + CTP => Diphosphate + CDP-diacylglycerol, EC 2.7.7.41
   CTP + 1-(9Z-octadecenoyl)-2-(9Z,12Z-octadecadienoyl)-sn-glycero-3-phosphate → Diphosphate + CDP-1-(9Z,12Z-octadecadienoyl)-2-(9Z-octadecenoyl)-sn-glycerol  (cytoplasmic)

57. H+ + Phosphatidate + CTP => Diphosphate + CDP-diacylglycerol, EC 2.7.7.41
   CTP + 1-(9Z-octadecenoyl)-2-(9Z,12Z-octadecadienoyl)-sn-glycero-3-phosphate → Diphosphate + CDP-1-(9Z-octadecenoyl)-2-(9Z,12Z-octadecadienoyl)-sn-glycerol  (cytoplasmic)

58. H+ + Phosphatidate + CTP => Diphosphate + CDP-diacylglycerol, EC 2.7.7.41
   1,2-dioctadecanoyl-sn-glycero-3-phosphate + CTP + H+ → CDP-1,2-dioctadecanoyl-sn-glycerol + Diphosphate  (cytoplasmic)

59. sn-Glycerol 3-phosphate + CDP-1,2-dioctadecanoyl-sn-glycerol => 1,2-dioctadecanoyl-sn-glycero-3-phospho-(1'-sn-glycerol-3'-phosphate) + CMP + H+, EC 2.7.8.5
   CDP-1,2-dioctadecanoyl-sn-glycerol + sn-Glycerol 3-phosphate → 1,2-dioctadecanoyl-sn-glycero-3-phospho-(1'-sn-glycerol-3'-phosphate) + CMP + H+  (cytoplasmic)

60. 1,2-dioctadecanoyl-sn-glycero-3-phospho-(1'-sn-glycerol-3'-phosphate) + H2O => Orthophosphate + 1,2-dioctadecanoyl-sn-glycero-3-phospho-(1'-sn-glycerol), EC 3.1.3.27
   1,2-dioctadecanoyl-sn-glycero-3-phospho-(1'-sn-glycerol-3'-phosphate) + H2O → Orthophosphate + 1,2-dioctadecanoyl-sn-glycero-3-phospho-(1'-sn-glycerol)  (cytoplasmic)

61. H+ + Phosphatidate + CTP => Diphosphate + CDP-diacylglycerol, EC 2.7.7.41
   1-(9Z-octadecenoyl)-2-(9Z,12Z,15Z-octadecatrienoyl)-sn-glycero-3-phosphate + CTP + H+ → Diphosphate + CDP-1-(9Z,12Z,15Z-octadecatrienoyl)-2-(9Z-octadecenoyl)-sn-glycerol  (cytoplasmic)

62. sn-Glycerol 3-phosphate + CDP-diacylglycerol => CMP + H+ + Phosphatidylglycerophosphate, EC 2.7.8.5
   CDP-1-(9Z,12Z,15Z-octadecatrienoyl)-2-(9Z-octadecenoyl)-sn-glycerol + sn-Glycerol 3-phosphate → 1-(9Z-octadecenoyl)-2-(9Z,12Z,15Z-octadecatrienoyl)-sn-glycero-3-phospho-(1'-sn-glycerol-3'-phosphate) + CMP + H+  (cytoplasmic)

63. H2O + Phosphatidylglycerophosphate => Orthophosphate + Phosphatidylglycerol, EC 3.1.3.27
   1-(9Z-octadecenoyl)-2-(9Z,12Z,15Z-octadecatrienoyl)-sn-glycero-3-phospho-(1'-sn-glycerol-3'-phosphate) + H2O → 1-(9Z-octadecenoyl)-2-(9Z,12Z,15Z-octadecatrienoyl)-sn-glycero-3-phospho-(1'-sn-glycerol) + Orthophosphate  (cytoplasmic)

64. Oxygen + 2 H+ + Reduced ferredoxin + 1-(9Z-octadecenoyl)-2-(9Z-hexadecenoyl)-sn-glycero-3-phosphate => 1-(9Z,12Z-octadecadienoyl)-2-(9Z-hexadecenoyl)-sn-glycero-3-phosphate + 2 H2O + Oxidized ferredoxin, EC 1.14.19.23
   1-(9Z-octadecenoyl)-2-(9Z-hexadecenoyl)-sn-glycero-3-phosphate + Reduced ferredoxin + Oxygen + 2 H+ → 1-(9Z,12Z-octadecadienoyl)-2-(9Z-hexadecenoyl)-sn-glycero-3-phosphate + 2 H2O + Oxidized ferredoxin  (cytoplasmic)

65. H+ + Phosphatidate + CTP => Diphosphate + CDP-diacylglycerol, EC 2.7.7.41
   CTP + 1-(9Z,12Z-octadecadienoyl)-2-(9Z-hexadecenoyl)-sn-glycero-3-phosphate + H+ → CDP-1-(9Z-hexadecenoyl)-2-(9Z,12Z-octadecadienoyl)-sn-glycerol + Diphosphate  (cytoplasmic)

66. sn-Glycerol 3-phosphate + CDP-diacylglycerol => CMP + H+ + Phosphatidylglycerophosphate, EC 2.7.8.5
   CDP-1-(9Z-hexadecenoyl)-2-(9Z,12Z-octadecadienoyl)-sn-glycerol + sn-Glycerol 3-phosphate → 1-(9Z,12Z-octadecadienoyl)-2-(9Z-hexadecenoyl)-sn-glycero-3-phospho-(1'-sn-glycerol-3'-phosphate) + CMP + H+  (cytoplasmic)

67. H2O + Phosphatidylglycerophosphate => Orthophosphate + Phosphatidylglycerol, EC 3.1.3.27
   1-(9Z,12Z-octadecadienoyl)-2-(9Z-hexadecenoyl)-sn-glycero-3-phospho-(1'-sn-glycerol-3'-phosphate) + H2O → Orthophosphate + 1-(9Z,12Z-octadecadienoyl)-2-(9Z-hexadecenoyl)-sn-glycero-3-phospho-(1'-sn-glycerol)  (cytoplasmic)

68. H2O + 1-(9Z,12Z-octadecadienoyl)-2-(9Z-hexadecenoyl)-sn-glycero-3-phospho-(1'-sn-glycerol) => 2-(9Z-hexadecenoyl)-sn-glycero-3-phospho-(1'-sn-glycerol) + H+ + Linoleate, EC 3.1.1.26
   1-(9Z,12Z-octadecadienoyl)-2-(9Z-hexadecenoyl)-sn-glycero-3-phospho-(1'-sn-glycerol) + H2O → 2-(9Z-hexadecenoyl)-sn-glycero-3-phospho-(1'-sn-glycerol) + Linoleate + H+  (cytoplasmic)

69. Oxygen + 2 H+ + Reduced ferredoxin + 1-(9Z,12Z-octadecadienoyl)-2-(9Z-hexadecenoyl)-sn-glycero-3-phospho-(1'-sn-glycerol) => 2 H2O + Oxidized ferredoxin + 1-(9Z,12Z,15Z-octadecatrienoyl)-2-(9Z-hexadecenoyl)-sn-glycero-3-phospho-(1'-sn-glycerol), EC 1.14.19.35
   1-(9Z,12Z-octadecadienoyl)-2-(9Z-hexadecenoyl)-sn-glycero-3-phospho-(1'-sn-glycerol) + Reduced ferredoxin + Oxygen + 2 H+ → 1-(9Z,12Z,15Z-octadecatrienoyl)-2-(9Z-hexadecenoyl)-sn-glycero-3-phospho-(1'-sn-glycerol) + 2 H2O + Oxidized ferredoxin  (cytoplasmic)

70. H+ + Phosphatidate + CTP => Diphosphate + CDP-diacylglycerol, EC 2.7.7.41
   CTP + 1-(9Z,12Z-octadecadienoyl)-2-(9Z-hexadecenoyl)-sn-glycero-3-phosphate → Diphosphate + CDP-1-(9Z-hexadecenoyl)-2-(9Z,12Z-octadecadienoyl)-sn-glycerol  (cytoplasmic)

71. H+ + Phosphatidate + CTP => Diphosphate + CDP-diacylglycerol, EC 2.7.7.41
   CTP + 1-(9Z-octadecenoyl)-2-tetradecanoyl-sn-glycero-3-phosphate → CDP-1-(9Z-octadecenoyl)-2-tetradecanoyl-sn-glycerol + Diphosphate  (cytoplasmic)

72. Oxygen + 2 H+ + Reduced ferredoxin + 1-octadecanoyl-2-(9Z-octadecenoyl)-sn-glycero-3-phosphate => 2 H2O + Oxidized ferredoxin + 1-octadecanoyl-2-(9Z,12Z-octadecadienoyl)-sn-glycero-3-phosphate, EC 1.14.19.23
   1-octadecanoyl-2-(9Z-octadecenoyl)-sn-glycero-3-phosphate + Reduced ferredoxin + Oxygen + 2 H+ → 2 H2O + Oxidized ferredoxin + 1-octadecanoyl-2-(9Z,12Z-octadecadienoyl)-sn-glycero-3-phosphate  (cytoplasmic)

73. 1-hexadecanoyl-2-(9Z-octadecenoyl)-sn-glycero-3-phosphate + H+ + CTP => CDP-1-hexadecanoyl-2-(9Z-octadecenoyl)-sn-glycerol + Diphosphate
   1-hexadecanoyl-2-(9Z-octadecenoyl)-sn-glycero-3-phosphate + CTP → CDP-1-hexadecanoyl-2-(9Z-octadecenoyl)-sn-glycerol + Diphosphate  (cytoplasmic)

74. H2O + 1-eicosanoyl-2-(9Z-octadecenoyl)-sn-glycero-3-phosphate => 1-eicosanoyl-2-(9Z-octadecenoyl)-sn-glycerol + Orthophosphate, EC 3.1.3.27
   1-eicosanoyl-2-(9Z-octadecenoyl)-sn-glycero-3-phosphate + H2O → 1-eicosanoyl-2-(9Z-octadecenoyl)-sn-glycerol + Orthophosphate  (cytoplasmic)

75. H+ + Phosphatidate + CTP => Diphosphate + CDP-diacylglycerol, EC 2.7.7.41
   1-(9Z,12Z-octadecadienoyl)-2-(9Z,12Z,15Z-octadecatrienoyl)-sn-glycero-3-phosphate + CTP + H+ → CDP-1-(9Z,12Z,15Z-octadecatrienoyl)-2-(9Z,12Z-octadecadienoyl)-sn-glycerol + Diphosphate  (cytoplasmic)

76. H+ + Phosphatidate + CTP => Diphosphate + CDP-diacylglycerol, EC 2.7.7.41
   CTP + 1-hexadecanoyl-2-octadecanoyl-sn-glycero-3-phosphate → Diphosphate + CDP-1-hexadecanoyl-2-octadecanoyl-sn-glycerol  (cytoplasmic)

77. sn-Glycerol 3-phosphate + CDP-diacylglycerol => CMP + H+ + Phosphatidylglycerophosphate, EC 2.7.8.5
   CDP-1-hexadecanoyl-2-octadecanoyl-sn-glycerol + sn-Glycerol 3-phosphate → 1-hexadecanoyl-2-octadecanoyl-sn-glycero-3-phospho-(1'-sn-glycerol-3'-phosphate) + CMP + H+  (cytoplasmic)

78. H2O + Phosphatidylglycerophosphate => Orthophosphate + Phosphatidylglycerol, EC 3.1.3.27
   1-hexadecanoyl-2-octadecanoyl-sn-glycero-3-phospho-(1'-sn-glycerol-3'-phosphate) + H2O → 1-hexadecanoyl-2-octadecanoyl-sn-glycero-3-phospho-(1'-sn-glycerol) + Orthophosphate  (cytoplasmic)

79. H+ + Phosphatidate + CTP => Diphosphate + CDP-diacylglycerol, EC 2.7.7.41
   CTP + 1,2-ditetradecanoyl-sn-glycero-3-phosphate → Diphosphate + CDP-1,2-ditetradecanoyl-sn-glycerol  (cytoplasmic)

80. Tetradecanoyl-[acp] + 1-stearoyl-sn-glycerol 3-phosphate => Acyl-carrier protein + 1-octadecanoyl-2-tetradecanoyl-sn-glycero-3-phosphate, EC 2.3.1.51
   1-octadecanoyl-sn-glycero-3-phosphate + Tetradecanoyl-[acp] → 1-octadecanoyl-2-tetradecanoyl-sn-glycero-3-phosphate + Acyl-carrier protein  (cytoplasmic)

81. H+ + Phosphatidate + CTP => Diphosphate + CDP-diacylglycerol, EC 2.7.7.41
   CTP + 1-(9Z,12Z,15Z-octadecatrienoyl)-2-(9Z-hexadecenoyl)-sn-glycero-3-phosphate → Diphosphate + CDP-1-(9Z-hexadecenoyl)-2-(9Z,12Z,15Z-octadecatrienoyl)-sn-glycerol  (cytoplasmic)

82. H+ + Phosphatidate + CTP => Diphosphate + CDP-diacylglycerol, EC 2.7.7.41
   CTP + 1-(9Z,12Z-octadecadienoyl)-2-hexadecanoyl-sn-glycero-3-phosphate + H+ → Diphosphate + CDP-1-hexadecanoyl-2-(9Z,12Z-octadecadienoyl)-sn-glycerol  (cytoplasmic)

83. sn-Glycerol 3-phosphate + CDP-1-hexadecanoyl-2-(9Z,12Z-octadecadienoyl)-sn-glycerol => 1-hexadecanoyl-2-(9Z,12Z-octadecadienoyl)-sn-glycero-3-phospho-(1'-sn-glycerol-3'-phosphate) + CMP + H+, EC 2.7.8.5
   CDP-1-hexadecanoyl-2-(9Z,12Z-octadecadienoyl)-sn-glycerol + sn-Glycerol 3-phosphate → 1-hexadecanoyl-2-(9Z,12Z-octadecadienoyl)-sn-glycero-3-phospho-(1'-sn-glycerol-3'-phosphate) + CMP + H+  (cytoplasmic)

84. H2O + Phosphatidylglycerophosphate => Orthophosphate + Phosphatidylglycerol, EC 3.1.3.27
   1-hexadecanoyl-2-(9Z,12Z-octadecadienoyl)-sn-glycero-3-phospho-(1'-sn-glycerol-3'-phosphate) + H2O → Orthophosphate + 1-hexadecanoyl-2-(9Z,12Z-octadecadienoyl)-sn-glycero-3-phospho-(1'-sn-glycerol)  (cytoplasmic)

85. H2O + 1-hexadecanoyl-2-(9Z,12Z-octadecadienoyl)-sn-glycero-3-phospho-(1'-sn-glycerol) => 2-(9Z,12Z-octadecadienoyl)-sn-glycero-3-phospho-(1'-sn-glycerol) + H+ + Hexadecanoic acid, EC 3.1.1.26
   1-hexadecanoyl-2-(9Z,12Z-octadecadienoyl)-sn-glycero-3-phospho-(1'-sn-glycerol) + H2O → 2-(9Z,12Z-octadecadienoyl)-sn-glycero-3-phospho-(1'-sn-glycerol) + Hexadecanoic acid + H+  (cytoplasmic)

86. Oxygen + 2 H+ + Reduced ferredoxin + 1-hexadecanoyl-2-(9Z,12Z-octadecadienoyl)-sn-glycero-3-phospho-(1'-sn-glycerol) => 2 H2O + Oxidized ferredoxin + 1-hexadecanoyl-2-(9Z,12Z,15Z-octadecatrienoyl)-sn-glycero-3-phospho-(1'-sn-glycerol), EC 1.14.19.35
   1-hexadecanoyl-2-(9Z,12Z-octadecadienoyl)-sn-glycero-3-phospho-(1'-sn-glycerol) + Reduced ferredoxin + Oxygen + 2 H+ → 2 H2O + Oxidized ferredoxin + 1-hexadecanoyl-2-(9Z,12Z,15Z-octadecatrienoyl)-sn-glycero-3-phospho-(1'-sn-glycerol)  (cytoplasmic)

87. H+ + Phosphatidate + CTP => Diphosphate + CDP-diacylglycerol, EC 2.7.7.41
   1-(9Z-octadecenoyl)-2-(9Z-hexadecenoyl)-sn-glycero-3-phosphate + CTP + H+ → Diphosphate + CDP-1-(9Z-hexadecenoyl)-2-(9Z-octadecenoyl)-sn-glycerol  (cytoplasmic)

88. sn-Glycerol 3-phosphate + CDP-diacylglycerol => CMP + H+ + Phosphatidylglycerophosphate, EC 2.7.8.5
   CDP-1-(9Z-hexadecenoyl)-2-(9Z-octadecenoyl)-sn-glycerol + sn-Glycerol 3-phosphate → 1-(9Z-octadecenoyl)-2-(9Z-hexadecenoyl)-sn-glycero-3-phospho-(1'-sn-glycerol-3'-phosphate) + CMP + H+  (cytoplasmic)

89. H2O + Phosphatidylglycerophosphate => Orthophosphate + Phosphatidylglycerol, EC 3.1.3.27
   1-(9Z-octadecenoyl)-2-(9Z-hexadecenoyl)-sn-glycero-3-phospho-(1'-sn-glycerol-3'-phosphate) + H2O → Orthophosphate + 1-(9Z-octadecenoyl)-2-(9Z-hexadecenoyl)-sn-glycero-3-phospho-(1'-sn-glycerol)  (cytoplasmic)

90. H2O + 1-(9Z-octadecenoyl)-2-(9Z-hexadecenoyl)-sn-glycero-3-phospho-(1'-sn-glycerol) => 2-(9Z-hexadecenoyl)-sn-glycero-3-phospho-(1'-sn-glycerol) + H+ + (9Z)-Octadecenoic acid, EC 3.1.1.26
   H2O + 1-(9Z-octadecenoyl)-2-(9Z-hexadecenoyl)-sn-glycero-3-phospho-(1'-sn-glycerol) → 2-(9Z-hexadecenoyl)-sn-glycero-3-phospho-(1'-sn-glycerol) + (9Z)-Octadecenoic acid + H+  (cytoplasmic)

91. H+ + Phosphatidate + CTP => Diphosphate + CDP-diacylglycerol, EC 2.7.7.41
   CTP + 1,2-di-(9Z-hexadecenoyl)-sn-glycero-3-phosphate + H+ → CDP-1,2-di-(9Z-hexadecenoyl)-sn-glycerol + Diphosphate  (cytoplasmic)

92. (7Z,10Z,13Z,16Z,19Z)-Docosapentaenoyl-CoA + 1-tetradecanoyl-sn-glycero-3-phosphate => 1-tetradecanoyl-2-(7Z,10Z,13Z,16Z,19Z-docosapentaenoyl)-sn-glycero-3-phosphate + CoA, EC 2.3.1.51
   (7Z,10Z,13Z,16Z,19Z)-Docosapentaenoyl-CoA + 1-tetradecanoyl-sn-glycero-3-phosphate → 1-tetradecanoyl-2-(7Z,10Z,13Z,16Z,19Z-docosapentaenoyl)-sn-glycero-3-phosphate + CoA  (cytoplasmic)

93. H+ + Phosphatidate + CTP => Diphosphate + CDP-diacylglycerol, EC 2.7.7.41
   CTP + 1-(9Z,12Z,15Z-octadecatrienoyl)-2-(9Z,12Z-octadecadienoyl)-sn-glycero-3-phosphate → Diphosphate + CDP-1-(9Z,12Z-octadecadienoyl)-2-(9Z,12Z,15Z-octadecatrienoyl)-sn-glycerol  (cytoplasmic)

94. H+ + Phosphatidate + CTP => Diphosphate + CDP-diacylglycerol, EC 2.7.7.41
   1,2-di-(9Z,12Z,15Z-octadecatrienoyl)-sn-glycero-3-phosphate + CTP + H+ → CDP-1,2-di-(9Z,12Z,15Z-octadecatrienoyl)-sn-glycerol + Diphosphate  (cytoplasmic)

95. H+ + Phosphatidate + CTP => Diphosphate + CDP-diacylglycerol, EC 2.7.7.41
   CTP + 1-(9Z-hexadecenoyl)-2-(9Z-octadecenoyl)-sn-glycero-3-phosphate + H+ → Diphosphate + CDP-1-(9Z-octadecenoyl)-2-(9Z-hexadecenoyl)-sn-glycerol  (cytoplasmic)

96. H+ + Phosphatidate + CTP => Diphosphate + CDP-diacylglycerol, EC 2.7.7.41
   CTP + 1-hexadecanoyl-2-tetradecanoyl-sn-glycero-3-phosphate → Diphosphate + CDP-1-hexadecanoyl-2-tetradecanoyl-sn-glycerol  (cytoplasmic)

97. H+ + Phosphatidate + CTP => Diphosphate + CDP-diacylglycerol, EC 2.7.7.41
   CTP + 1-(9Z,12Z-octadecadienoyl)-2-hexadecanoyl-sn-glycero-3-phosphate → CDP-1-hexadecanoyl-2-(9Z,12Z-octadecadienoyl)-sn-glycerol + Diphosphate  (cytoplasmic)

98. H+ + Phosphatidate + CTP => Diphosphate + CDP-diacylglycerol, EC 2.7.7.41
   CTP + 1-(9Z-octadecenoyl)-2-(9Z-hexadecenoyl)-sn-glycero-3-phosphate → Diphosphate + CDP-1-(9Z-hexadecenoyl)-2-(9Z-octadecenoyl)-sn-glycerol  (cytoplasmic)

99. H+ + Phosphatidate + CTP => Diphosphate + CDP-diacylglycerol, EC 2.7.7.41
   CTP + H+ + 1,2-di-(9Z-octadecenoyl)-sn-glycero-3-phosphate → CDP-1,2-di-(9Z-octadecenoyl)-sn-glycerol + Diphosphate  (cytoplasmic)

100. H+ + Phosphatidate + CTP => Diphosphate + CDP-diacylglycerol, EC 2.7.7.41
   CTP + 1-(9Z-octadecenoyl)-2-(9Z,12Z,15Z-octadecatrienoyl)-sn-glycero-3-phosphate → Diphosphate + CDP-1-(9Z,12Z,15Z-octadecatrienoyl)-2-(9Z-octadecenoyl)-sn-glycerol  (cytoplasmic)

101. H+ + Phosphatidate + CTP => Diphosphate + CDP-diacylglycerol, EC 2.7.7.41
   CTP + 1,2-dioctadecanoyl-sn-glycero-3-phosphate → Diphosphate + CDP-1,2-dioctadecanoyl-sn-glycerol  (cytoplasmic)

102. H+ + Phosphatidate + CTP => Diphosphate + CDP-diacylglycerol, EC 2.7.7.41
   1-(9Z,12Z-octadecadienoyl)-2-(9Z,12Z,15Z-octadecatrienoyl)-sn-glycero-3-phosphate + CTP → Diphosphate + CDP-1-(9Z,12Z,15Z-octadecatrienoyl)-2-(9Z,12Z-octadecadienoyl)-sn-glycerol  (cytoplasmic)

103. H+ + Phosphatidate + CTP => Diphosphate + CDP-diacylglycerol, EC 2.7.7.41
   1-hexadecanoyl-2-octadecanoyl-sn-glycero-3-phosphate + CTP + H+ → Diphosphate + CDP-1-hexadecanoyl-2-octadecanoyl-sn-glycerol  (cytoplasmic)

104. Oxygen + 2 H+ + Reduced ferredoxin + 1,2-di-(9Z-octadecenoyl)-sn-glycero-3-phosphate => 2 H2O + Oxidized ferredoxin + 1-(9Z,12Z-octadecadienoyl)-2-(9Z-octadecenoyl)-sn-glycero-3-phosphate, EC 1.14.19.23
   1,2-di-(9Z-octadecenoyl)-sn-glycero-3-phosphate + Reduced ferredoxin + Oxygen + 2 H+ → 1-(9Z,12Z-octadecadienoyl)-2-(9Z-octadecenoyl)-sn-glycero-3-phosphate + 2 H2O + Oxidized ferredoxin  (cytoplasmic)

105. Oxygen + 2 H+ + Reduced ferredoxin + 1-(9Z,12Z-octadecadienoyl)-2-(9Z-octadecenoyl)-sn-glycero-3-phosphate => 2 H2O + Oxidized ferredoxin + 1,2-di-(9Z,12Z-octadecadienoyl)-sn-glycero-3-phosphate, EC 1.14.19.23
   1-(9Z,12Z-octadecadienoyl)-2-(9Z-octadecenoyl)-sn-glycero-3-phosphate + Reduced ferredoxin + Oxygen + 2 H+ → 2 H2O + Oxidized ferredoxin + 1,2-di-(9Z,12Z-octadecadienoyl)-sn-glycero-3-phosphate  (cytoplasmic)

106. CTP + H+ + 1-(9Z,12Z-octadecadienoyl)-2-(9Z-octadecenoyl)-sn-glycero-3-phosphate => Diphosphate + CDP-1-(9Z,12Z-octadecadienoyl)-2-(9Z-octadecenoyl)-sn-glycerol
   1-(9Z,12Z-octadecadienoyl)-2-(9Z-octadecenoyl)-sn-glycero-3-phosphate + CTP + H+ → Diphosphate + CDP-1-(9Z,12Z-octadecadienoyl)-2-(9Z-octadecenoyl)-sn-glycerol  (cytoplasmic)

107. H+ + Phosphatidate + CTP => Diphosphate + CDP-diacylglycerol, EC 2.7.7.41
   CTP + 1-(9Z-hexadecenoyl)-2-(9Z-octadecenoyl)-sn-glycero-3-phosphate → Diphosphate + CDP-1-(9Z-octadecenoyl)-2-(9Z-hexadecenoyl)-sn-glycerol  (cytoplasmic)

Subsystem: BOIMMG (PG)